1975706.0 (lanl/friendlyNets): genome-scale metabolic model of Streptococcus sp. FDAARGOS_256
File 1975706.0.xml in the GitHub repository lanl/friendlyNets.

The model has 853 reactions, 802 metabolites and 539 genes. Metabolites by compartment: cytosol 734, extracellular space 68.
The model file names no subsystems; reactions are grouped by the subsystem or pathway that their identifiers have in BiGG, VMH, KEGG or MetaCyc, so a group may be only a fragment of its pathway.

Subsystems (reactions, genes):
- Reactions with no subsystem: 170, 173
- Transport: 80, 88
- Exchange and demand reactions: 71, 0
- Pyrimidine metabolism: 59, 33
- Purine metabolism: 58, 35
- Fatty acid biosynthesis: 27, 11
- Phenylalanine, tyrosine and tryptophan biosynthesis: 21, 18
- Cysteine and methionine metabolism: 17, 14
- Glycolysis / Gluconeogenesis: 17, 20
- Glycine, serine and threonine metabolism: 16, 16
- Porphyrin and chlorophyll metabolism: 16, 1
- Folate biosynthesis: 15, 10
- Alanine, aspartate and glutamate metabolism: 15, 16
- Galactose metabolism: 15, 14
- Amino sugar and nucleotide sugar metabolism: 13, 12
- Nicotinate and nicotinamide metabolism: 13, 10
- Lysine biosynthesis: 12, 7
- Arginine and proline metabolism: 11, 16
- Terpenoid backbone biosynthesis: 11, 6
- Ubiquinone and other terpenoid-quinone biosynthesis: 11, 3
- Pantothenate and CoA biosynthesis: 10, 8
- Valine, leucine and isoleucine biosynthesis: 10, 8
- Thiamine metabolism: 9, 6
- One carbon pool by folate: 9, 7
- Pentose phosphate pathway: 9, 9
- biotin biosynthesis I: 9, 4
- Peptidoglycan biosynthesis: 8, 6
- Starch and sucrose metabolism: 6, 5
- Streptomycin biosynthesis: 6, 6
- Pyruvate metabolism: 6, 6
- Biotin metabolism: 6, 1
- Glycerophospholipid metabolism: 5, 2
- Fructose and mannose metabolism: 4, 5
- Vitamin B6 metabolism: 4, 4
- Methane metabolism: 3, 2
- Valine, leucine and isoleucine degradation: 3, 1
- Propanoate metabolism: 3, 4
- superpathway of chorismate metabolism: 3, 1
- D-Glutamine and D-glutamate metabolism: 3, 3
- Glutathione metabolism: 3, 4
- Sulfur metabolism: 3, 1
- 6-hydroxymethyl-dihydropterin diphosphate biosynthesis II (Methanocaldococcus): 3, 0
- ubiquinol-8 biosynthesis (eukaryotic): 3, 0
- Taurine and hypotaurine metabolism: 2, 2
- Inositol phosphate metabolism: 2, 1
- Phenylalanine metabolism: 2, 5
- Riboflavin metabolism: 2, 1
- Carbon fixation in photosynthetic organisms: 2, 2
- Pentose and glucuronate interconversions: 2, 2
- Lipoic acid metabolism: 2, 1
- Nitrogen metabolism: 2, 1
- ATP biosynthesis: 2, 8
- D-Alanine metabolism: 2, 2
- Glyoxylate and dicarboxylate metabolism: 2, 1
- glycine betaine biosynthesis IV (from glycine): 2, 0
- L-methionine biosynthesis I: 2, 0
- S-adenosyl-L-methionine cycle I: 1, 1
- (aminomethyl)phosphonate degradation: 1, 1
- Fatty Acid Degradation: 1, 1
- L-lysine biosynthesis I: 1, 1
- Synthesis and degradation of ketone bodies: 1, 1
- superoxide radicals degradation: 1, 1
- Aminoacyl-tRNA biosynthesis: 1, 1
- rubber biosynthesis: 1, 1
- glycerol degradation V: 1, 1
- heterolactic fermentation: 1, 1
- phenylmercury acetate degradation: 1, 1
- Fatty acid elongation: 1, 1
- Glycerolipid metabolism: 1, 2
- Lipopolysaccharide biosynthesis: 1, 2
- 9-decynoate biosynthesis: 1, 2
- sedoheptulose bisphosphate bypass: 1, 1
- pentose phosphate pathway (oxidative branch) I: 1, 1
- thiamine diphosphate biosynthesis I (E. coli): 1, 1
- base-degraded thiamine salvage: 1, 2
- Butanoate metabolism: 1, 1
- pyruvate fermentation to acetate and lactate I: 1, 4
- S-methyl-5'-thioadenosine degradation III: 1, 1
- glycogen degradation I: 1, 1
- Lysine degradation: 1, 0
- Tryptophan metabolism: 1, 0
- L-lysine degradation VII: 1, 0
- poly(ribitol phosphate) wall teichoic acid biosynthesis I (B. subtilis): 1, 0
- Citrate cycle (TCA cycle): 1, 0
- enterobacterial common antigen biosynthesis: 1, 0
- aerobic respiration I (cytochrome c): 1, 0
- L-cysteine degradation II: 1, 0

Biomass reaction biomass: 0.00719528 Siroheme + 0.00309563 glycerol teichoic acid (n=45), linked, unsubstituted + 0.0251172 Phosphatidylglycerol dioctadecanoyl + 0.00719528 Sulfate + 0.0251172 phosphatidylethanolamine dioctadecanoyl + 0.00719528 Fe2+ + 0.00719528 Heme + 0.0251172 Stearoylcardiolipin (B. subtilis) + 0.00309563 Stearoyllipoteichoic acid (n=24), linked, N-acetyl-D-glucosamine + 0.00309563 glycerol teichoic acid (n=45), linked, D-ala substituted + 0.00309563 tcam + 0.00719528 Ca2+ + 0.00309563 glycerol teichoic acid (n=45), linked, glucose substituted + 0.00719528 2-Demethylmenaquinone 8 + 0.0116907 dGTP + 0.00719528 S-Adenosyl-L-methionine + 0.409331 Glycine + 0.176189 L-Phenylalanine + RNA transcription + Protein biosynthesis + 0.161028 L-Proline + 0.00719528 Calomide + 0.00719528 Mn2+ + 0.00719528 Tetrahydrofolate + 0.00719528 FAD + 0.0544956 L-Tryptophan + 0.0151845 TTP + 0.0424026 GTP + 0.11104 L-Tyrosine + 0.186842 L-Threonine + 0.00309563 Stearoyllipoteichoic acid (n=24), linked, unsubstituted + 0.267561 L-Alanine + 0.0261242 CTP + 0.00309563 Stearoyllipoteichoic acid (n=24), linked, glucose substituted + 0.261005 L-Glutamine + 41.2914 ATP + 0.00719528 NADP + 0.056954 L-Cysteine + 0.00719528 BIOT + 0.193398 L-Arginine + 0.00719528 Putrescine + 0.34746 L-Leucine + 0.00719528 UDP-N-acetylglucosamine + 0.00719528 CoA + 0.00719528 ACP + 0.00719528 Spermidine + 0.148326 L-Aspartate + 0.00719528 TPP + 0.00719528 Mg + 0.00309563 Bactoprenyl diphosphate + 0.00719528 NAD + DNA replication + 0.261005 L-Glutamate + 0.00309563 Peptidoglycan polymer (n subunits) + 0.0151845 dATP + 0.00719528 FMN + 0.00719528 K+ + 0.216753 L-Serine + 0.00719528 GSH + 0.00719528 Zn2+ + 0.00719528 Menaquinone 8 + 0.307716 L-Valine + 0.148326 L-Asparagine + 41.257 H+ + 0.00309563 Stearoyllipoteichoic acid (n=24), linked, D-alanine substituted + 0.0819482 L-Histidine + 0.113498 L-Methionine + 0.00719528 Cl- + 0.0116907 dCTP + 0.00719528 Riboflavin + 0.270429 L-Isoleucine + 0.0282247 UTP + 0.00719528 5-Methyltetrahydrofolate + 0.00719528 fe3 + 0.323695 L-Lysine + 0.00719528 10-Formyltetrahydrofolate + 0.00719528 Ubiquinone-8 + 0.00719528 Co2+ + 0.00719528 Cu2+ + 0.00719528 Pyridoxal phosphate => 0.00719528 Cobinamide + 0.00719528 Dimethylbenzimidazole + Biomass + 41.2498 Phosphate + 0.00719528 apo-ACP + 41.257 ADP + 0.0123825 Peptidoglycan polymer (n-1 subunits) + 45.354 H2O + 0.184897 PPi